Pathway: Metabolic pathways - Jejuibacter calystegiae (part 7 of 11)
KEGG pathway izh01100
Organism: Jejuibacter calystegiae (Prokaryotes > Bacteria > Enterobacteria > Jejuibacter)
Projected from a reference pathway through KEGG orthologs, so not all of it need apply to this organism.

[Further reactions]
  2-Oxoadipate <=> (R)-2-Hydroxyglutarate. 2-Oxoadipate + Oxygen <=> (R)-2-Hydroxyglutarate + CO2 (R13011, EC 1.13.11.93). Catalysed by 2-oxoadipate dioxygenase/decarboxylase: FEM41_18305.
  (R)-2-Hydroxyglutarate <=> 2-Oxoglutarate (R13036, EC 1.1.-.-). Catalysed by (R)-2-hydroxyglutarate dehydrogenase: FEM41_16250.
  2-Phosphoglycolate <=> Glycolate. 2-Phosphoglycolate + H2O <=> Glycolate + Orthophosphate (R01334, EC 3.1.3.18). Catalysed by phosphoglycolate phosphatase: FEM41_03580.
  Hydroxypyruvate <=> D-Glycerate. D-Glycerate + NADP+ <=> Hydroxypyruvate + NADPH + H+ (R01392, EC 1.1.1.79, 1.1.1.81). Catalysed by glyoxylate/hydroxypyruvate/2-ketogluconate reductase: ghrB; glyoxylate/hydroxypyruvate reductase: ghrA.
  L-Prolyl-[pcp] <=> Pyrrole-2-carbonyl-[pcp]. L-Prolyl-[pcp] + 2 Electron-transferring flavoprotein <=> Pyrrole-2-carbonyl-[pcp] + 2 Reduced electron-transferring flavoprotein (R06747, EC 1.3.8.14). Catalysed by L-prolyl-PCP dehydrogenase: FEM41_11915.
  Uridine <=> alpha-D-Ribose 1-phosphate. Uridine + Orthophosphate <=> Uracil + alpha-D-Ribose 1-phosphate (R01876, EC 2.4.2.2, 2.4.2.3). Catalysed by uridine phosphorylase: FEM41_06765; purine/pyrimidine-nucleoside phosphorylase: ppnP.
  UDP-glucose <=> UDP-glucuronate. UDP-glucose + H2O + 2 NAD+ <=> UDP-glucuronate + 2 NADH + 2 H+ (R00286, EC 1.1.1.22). Catalysed by UDPglucose 6-dehydrogenase: FEM41_19140.
  D-Xylulose <=> D-Xylulose 5-phosphate. ATP + D-Xylulose <=> ADP + D-Xylulose 5-phosphate (R01639, EC 2.7.1.17). Catalysed by xylulokinase: xylB (FEM41_04540).
  Cob(II)yrinate a,c diamide <=> Adenosyl cobyrinate a,c diamide. 2 ATP + 2 Cob(II)yrinate a,c diamide + [Reduced NADPH---hemoprotein reductase] <=> 2 Triphosphate + 2 Adenosyl cobyrinate a,c diamide + [Oxidized NADPH---hemoprotein reductase] (R12184, EC 2.5.1.17). Catalysed by cob(I)alamin adenosyltransferase: cobO (FEM41_18955).
  trans-Cinnamate <=> cis-3-(3-Carboxyethenyl)-3,5-cyclohexadiene-1,2-diol. trans-Cinnamate + Oxygen + NADH + H+ <=> cis-3-(3-Carboxyethenyl)-3,5-cyclohexadiene-1,2-diol + NAD+ (R06783, EC 1.14.12.19). Catalysed by 3-phenylpropionate/trans-cinnamate dioxygenase ferredoxin reductase component: FEM41_00965.
  p-Tolualdehyde <=> Toluate. p-Tolualdehyde + NADP+ + H2O <=> Toluate + NADPH + H+ (R05289, EC 1.2.1.28). Catalysed by benzaldehyde dehydrogenase (NAD): FEM41_18075.
  2-Methylbenzaldehyde <=> o-Toluate. 2-Methylbenzaldehyde + NADP+ + H2O <=> o-Toluate + NADPH + H+ (R05663, EC 1.2.1.28). Catalysed by benzaldehyde dehydrogenase (NAD): FEM41_18075.
  3-Methylbenzaldehyde <=> m-Methylbenzoate. 3-Methylbenzaldehyde + NADP+ + H2O <=> m-Methylbenzoate + NADPH + H+ (R05664, EC 1.2.1.28). Catalysed by benzaldehyde dehydrogenase (NAD): FEM41_18075.
  3,4-Dihydroxy-L-phenylalanine <=> 4,5-seco-Dopa. 3,4-Dihydroxy-L-phenylalanine + Oxygen <=> 4,5-seco-Dopa (R08836, EC 1.13.11.-). Catalysed by 4,5-DOPA dioxygenase extradiol: ygiD (FEM41_01770).
  (Z)-But-2-ene-1,2,3-tricarboxylate <=> (2S,3R)-3-Hydroxybutane-1,2,3-tricarboxylate. (2S,3R)-3-Hydroxybutane-1,2,3-tricarboxylate <=> (Z)-But-2-ene-1,2,3-tricarboxylate + H2O (R04425, EC 4.2.1.99). Catalysed by aconitate hydratase 2 / 2-methylisocitrate dehydratase: acnB; aconitate hydratase A / 2-methylisocitrate dehydratase: acnA.
  L-Leucine <=> 4-Methyl-2-oxopentanoate. L-Leucine + 2-Oxoglutarate <=> 4-Methyl-2-oxopentanoate + L-Glutamate (R01090, EC 2.6.1.42). Catalysed by branched-chain amino acid aminotransferase: FEM41_06515.
  Oxaloacetate <=> L-Aspartate. L-Aspartate + 2-Oxoglutarate <=> Oxaloacetate + L-Glutamate (R00355, EC 2.6.1.1). Catalysed by aspartate aminotransferase: FEM41_14470.
  Pyruvate <=> L-Alanine. L-Alanine + 2-Oxoglutarate <=> Pyruvate + L-Glutamate (R00258, EC 2.6.1.2). Catalysed by alanine-synthesizing transaminase: FEM41_22345.
  N-Acetyl-L-citrulline <=> L-Citrulline. N-Acetyl-L-citrulline + H2O <=> Acetate + L-Citrulline (R09107, EC 3.5.1.16). Catalysed by acetylornithine deacetylase: argE.
  Anthraniloyl-CoA <=> 2-Methylquinolin-4-ol. Anthraniloyl-CoA + 2 Malonyl-CoA <=> 2-Methylquinolin-4-ol + 3 CO2 + 3 CoA (R12049, EC 2.3.1.-). Catalysed by acyl carrier protein: FEM41_15285, FEM41_15290, acpP (FEM41_15520).
  Indoleglycerol phosphate <=> Indole. Indoleglycerol phosphate <=> Indole + D-Glyceraldehyde 3-phosphate (R02340, EC 4.2.1.20). Catalysed by tryptophan synthase alpha chain: trpA; tryptophan synthase beta chain: trpB.
  Acetate <=> Acetyl-CoA. ATP + Acetate + CoA <=> AMP + Diphosphate + Acetyl-CoA (R00235, EC 6.2.1.1). Catalysed by acetyl-CoA synthetase: acs (FEM41_07400).
  L-Gulonate <=> L-Gulono-1,4-lactone. L-Gulono-1,4-lactone + H2O <=> L-Gulonate (R02933, EC 3.1.1.17). Catalysed by gluconolactonase: FEM41_06015.
  CO2 <=> Formate. CO2 + Hydrogen <=> Formate (R12754, EC 1.17.98.5). Catalysed by formate dehydrogenase (hydrogenase) / hydrogen-dependent carbon dioxide reductase: FEM41_07410, FEM41_12400, FEM41_12415.
  5,10-Methylenetetrahydrofolate <=> 5-Methyltetrahydrofolate. 5-Methyltetrahydrofolate + NAD+ <=> 5,10-Methylenetetrahydrofolate + NADH + H+ (R07168, EC 1.5.1.54). Catalysed by methylenetetrahydrofolate reductase (NADH): metF (FEM41_06365).
  Thiamin monophosphate <=> Thiamine. Thiamin monophosphate + H2O <=> Thiamine + Orthophosphate (R02135, EC 3.1.3.100). Catalysed by ribosome biogenesis GTPase / thiamine phosphate phosphatase: rsgA (FEM41_07815).
  Nicotinate <=> 6-Hydroxynicotinate. Nicotinate + H2O + 2 Ferricytochrome <=> 6-Hydroxynicotinate + 2 Ferrocytochrome + 2 H+ (R09473, EC 1.17.2.1). Catalysed by nicotinate dehydrogenase subunit A: FEM41_12580; nicotinate dehydrogenase subunit B: FEM41_12585.
  L-Threonine <=> 2-Oxobutanoate. L-Threonine <=> 2-Oxobutanoate + Ammonia (R00996, EC 4.3.1.19). Catalysed by threonine dehydratase: ilvA, eutB.
  (Gal)1 (GlcNAc)2 (S)1 <=> (Gal)1 (GlcNAc)1 (S)1. G13074 + H2O <=> G01391 + N-Acetyl-D-glucosamine (R07809, EC 3.2.1.52). Catalysed by hexosaminidase: FEM41_02620, FEM41_23675.
  (Gal)1 (GlcNAc)2 (S)2 <=> (Gal)1 (GlcNAc)1 (S)1. G13073 + H2O <=> G01391 + N-Acetyl-D-glucosamine 6-sulfate (R07810, EC 3.2.1.52). Catalysed by hexosaminidase: FEM41_02620, FEM41_23675.
  L-Tryptophan <=> 7-Chloro-L-tryptophan. L-Tryptophan + FADH2 + Cl- + Oxygen + H+ <=> 7-Chloro-L-tryptophan + FAD + 2 H2O (R09570, EC 1.14.19.9). Catalysed by tryptophan 7-halogenase: FEM41_13305.
  7,8-Dihydroneopterin 3'-triphosphate <=> 6-Pyruvoyltetrahydropterin. 7,8-Dihydroneopterin 3'-triphosphate <=> 6-Pyruvoyltetrahydropterin + Triphosphate (R04286, EC 4.2.3.12). Catalysed by 6-pyruvoyltetrahydropterin/6-carboxytetrahydropterin synthase: queD.
  Ammonia <=> L-Glutamine. ATP + L-Glutamate + Ammonia <=> ADP + Orthophosphate + L-Glutamine (R00253, EC 6.3.1.2). Catalysed by glutamine synthetase: FEM41_05355.
  Very-long-chain acyl-CoA <=> Very-long-chain alpha-carboxyacyl-CoA. ATP + Very-long-chain acyl-CoA + HCO3- <=> ADP + Orthophosphate + Very-long-chain alpha-carboxyacyl-CoA (R13256, EC 6.4.1.-). Catalysed by acetyl-CoA/propionyl-CoA/long-chain acyl-CoA carboxylase, biotin carboxylase, biotin carboxyl carrier protein: FEM41_17735.
  (2R)-3-Sulfolactate <=> 3-Sulfopyruvate. (2R)-3-Sulfolactate + NAD+ <=> 3-Sulfopyruvate + NADH + H+ (R07136, EC 1.1.1.37). Catalysed by malate dehydrogenase: mdh.
  N(gamma)-Acetyldiaminobutyrate <=> Ectoine. N(gamma)-Acetyldiaminobutyrate <=> H2O + Ectoine (R06979, EC 4.2.1.108). Catalysed by L-ectoine synthase: FEM41_11815.
  3-Oxopropanoate <=> Acetyl-CoA. 3-Oxopropanoate + CoA + NAD+ <=> Acetyl-CoA + CO2 + NADH + H+ (R00705, EC 1.2.1.18, 1.2.1.27). Catalysed by malonate-semialdehyde dehydrogenase (acetylating) / methylmalonate-semialdehyde dehydrogenase: FEM41_17565.
  3-Oxopropanoate <=> Acetyl-CoA. 3-Oxopropanoate + CoA + NADP+ <=> Acetyl-CoA + CO2 + NADPH + H+ (R00706, EC 1.2.1.18). Catalysed by malonate-semialdehyde dehydrogenase (acetylating) / methylmalonate-semialdehyde dehydrogenase: FEM41_17565.
  O-Phospho-L-homoserine <=> L-Threonine. O-Phospho-L-homoserine + H2O <=> L-Threonine + Orthophosphate (R01466, EC 4.2.3.1). Catalysed by threonine synthase: thrC (FEM41_09170).
  Reduced FMN <=> FMN. Reduced FMN + NAD+ <=> FMN + NADH + H+ (R05705, EC 1.5.1.36, 1.5.1.41). Catalysed by flavin reductase (NADH): hpaC (FEM41_12675); NAD(P)H-flavin reductase: FEM41_06825.
  Acetoacetate <=> (R)-3-Hydroxybutanoate. (R)-3-Hydroxybutanoate + NAD+ <=> Acetoacetate + NADH + H+ (R01361, EC 1.1.1.30). Catalysed by 3-hydroxybutyrate dehydrogenase: FEM41_05290.
  1-Dephospho-KDO2-lipid A <=> 1-PEtN-KDO2-lipid A. Phosphatidylethanolamine + 1-Dephospho-KDO2-lipid A <=> Diacylglycerol + 1-PEtN-KDO2-lipid A (R12202, EC 2.7.8.43). Catalysed by lipid A ethanolaminephosphotransferase: eptA (FEM41_16475).
  8-Amino-7-(carboxyamino)nonanoate <=> Dethiobiotin. 8-Amino-7-(carboxyamino)nonanoate + ATP <=> Dethiobiotin + ADP + Orthophosphate (R12934, EC 6.3.3.3). Catalysed by dethiobiotin synthetase: bioD.
  Decaprenol phosphate + UDP-N-acetyl-D-glucosamine <=> GlcNAc-pyrophosphoryldecaprenol. UDP-N-acetyl-D-glucosamine + Decaprenol phosphate <=> UMP + GlcNAc-pyrophosphoryldecaprenol (R12075, EC 2.7.8.35). Catalysed by UDP-GlcNAc:undecaprenyl-phosphate/decaprenyl-phosphate GlcNAc-1-phosphate transferase: wecA (FEM41_06570).
  S-Adenosyl-L-methionine <=> S-Adenosyl-L-homocysteine. S-Adenosyl-L-methionine + DNA cytosine <=> S-Adenosyl-L-homocysteine + 5-Methylcytosine in DNA (R04858, EC 2.1.1.37). Catalysed by DNA (cytosine-5)-methyltransferase 1: FEM41_21075.
  1D-myo-Inositol 3-phosphate <=> myo-Inositol. 1D-myo-Inositol 3-phosphate + H2O <=> myo-Inositol + Orthophosphate (R01187, EC 3.1.3.25). Catalysed by myo-inositol-1(or 4)-monophosphatase: FEM41_23375, suhB (FEM41_23520).
  Glycerone <=> Glycerone phosphate. ATP + Glycerone <=> ADP + Glycerone phosphate (R01011, EC 2.7.1.29). Catalysed by glycerone kinase: FEM41_08425.
  6-Phospho-D-gluconate <=> 2-Dehydro-3-deoxy-6-phospho-D-gluconate. 6-Phospho-D-gluconate <=> 2-Dehydro-3-deoxy-6-phospho-D-gluconate + H2O (R02036, EC 4.2.1.12). Catalysed by phosphogluconate dehydratase: edd (FEM41_20310).
  (S)-Malate <=> Pyruvate + CO2. (S)-Malate + NADP+ <=> Pyruvate + CO2 + NADPH + H+ (R00216, EC 1.1.1.40). Catalysed by malate dehydrogenase (oxaloacetate-decarboxylating)(NADP+): FEM41_23070.
  sn-Glycerol 3-phosphate <=> 1-Acyl-sn-glycerol 3-phosphate. sn-Glycerol 3-phosphate + Acyl-CoA <=> 1-Acyl-sn-glycerol 3-phosphate + CoA (R00851, EC 2.3.1.15). Catalysed by glycerol-3-phosphate O-acyltransferase: plsB (FEM41_07215).
  1-Acyl-sn-glycerol 3-phosphate <=> Phosphatidate. Phosphatidate + CoA <=> 1-Acyl-sn-glycerol 3-phosphate + Acyl-CoA (R02241, EC 2.3.1.51). Catalysed by 1-acyl-sn-glycerol-3-phosphate acyltransferase: FEM41_01705.
  (S)-1-Pyrroline-5-carboxylate <=> L-Proline. L-Proline + NAD+ <=> (S)-1-Pyrroline-5-carboxylate + NADH + H+ (R01248, EC 1.5.1.2). Catalysed by pyrroline-5-carboxylate reductase: proC.
  1,6-Anhydro-N-acetyl-beta-muramate <=> N-Acetylmuramic acid 6-phosphate. ATP + 1,6-Anhydro-N-acetyl-beta-muramate + H2O <=> ADP + N-Acetylmuramic acid 6-phosphate (R12755, EC 2.7.1.170). Catalysed by anhydro-N-acetylmuramic acid kinase: anmK (FEM41_16515).
  Prephenate <=> L-Arogenate. Oxaloacetate + L-Arogenate <=> L-Aspartate + Prephenate (R01731, EC 2.6.1.57). Catalysed by aromatic-amino-acid transaminase: FEM41_07285, FEM41_17710.
  Benzaldehyde <=> Benzoate. Benzaldehyde + NAD+ + H2O <=> Benzoate + NADH + H+ (R01419, EC 1.2.1.28). Catalysed by benzaldehyde dehydrogenase (NAD): FEM41_18075.
  Pectin <=> Pectate. Pectin + n H2O <=> n Methanol + Pectate (R02362, EC 3.1.1.11). Catalysed by pectinesterase: FEM41_13725.
  L-Ornithine <=> D-Ornithine (R00672, EC 5.1.1.10). Catalysed by amino-acid racemase: FEM41_00545; amino-acid racemase: FEM41_24010.
  L-Arogenate <=> L-Phenylalanine. L-Arogenate <=> L-Phenylalanine + H2O + CO2 (R00691, EC 4.2.1.51, 4.2.1.91). Catalysed by cyclohexadienyl dehydratase: FEM41_17830; chorismate mutase / prephenate dehydratase: pheA.
  N-Acetyl-D-glucosamine <=> N-Acetyl-D-glucosamine 6-phosphate. ATP + N-Acetyl-D-glucosamine <=> ADP + N-Acetyl-D-glucosamine 6-phosphate (R01201, EC 2.7.1.59). Catalysed by N-acetylglucosamine kinase: nagK (FEM41_15640).
  L-Ornithine <=> Putrescine. L-Ornithine <=> Putrescine + CO2 (R00670, EC 4.1.1.17). Catalysed by ornithine decarboxylase: FEM41_01200.
  Nitrite <=> Ammonia. Ammonia + 3 NADP+ + 2 H2O <=> Nitrite + 3 NADPH + 3 H+ (R00789, EC 1.7.1.4). Catalysed by nitrite reductase [NAD(P)H]: nirD.
  GDP-4-dehydro-6-deoxy-D-mannose <=> GDP-L-fucose. GDP-L-fucose + NADP+ <=> GDP-4-dehydro-6-deoxy-D-mannose + NADPH + H+ (R05692, EC 1.1.1.271). Catalysed by GDP-L-fucose synthase: FEM41_21560.
  Hexadecanoic acid <=> Palmitoyl-CoA. ATP + Hexadecanoic acid + CoA <=> AMP + Palmitoyl-CoA + Diphosphate (R01280, EC 6.2.1.3). Catalysed by long-chain-fatty-acid---CoA ligase: fadD (FEM41_19605).
  Ubiquinone + NADH + H+ => Ubiquinol + NAD+. Ubiquinone + NADH + H+ + 4 H+ <=> Ubiquinol + NAD+ + 4 H+ (R11945, EC 7.1.1.2). Catalysed by NADH-quinone oxidoreductase subunit A: nuoA (FEM41_22335); NADH-quinone oxidoreductase subunit B: FEM41_22330; NADH-quinone oxidoreductase subunit E: nuoE (FEM41_22320); NADH-quinone oxidoreductase subunit F: nuoF (FEM41_22315); NADH-quinone oxidoreductase subunit G: nuoG (FEM41_22310); NADH-quinone oxidoreductase subunit H: nuoH (FEM41_22305); NADH-quinone oxidoreductase subunit I: nuoI (FEM41_22300); NADH-quinone oxidoreductase subunit J: nuoJ (FEM41_22295); NADH-quinone oxidoreductase subunit K: nuoK (FEM41_22290); NADH-quinone oxidoreductase subunit L: nuoL (FEM41_22285); NADH-quinone oxidoreductase subunit M: nuoM (FEM41_22280); NADH-quinone oxidoreductase subunit N: nuoN (FEM41_22275); NADH-quinone oxidoreductase subunit C/D: nuoC (FEM41_22325).
  D-Ribose 5-phosphate <=> 5-Phospho-alpha-D-ribose 1-diphosphate. ATP + D-Ribose 5-phosphate <=> AMP + 5-Phospho-alpha-D-ribose 1-diphosphate (R01049, EC 2.7.6.1). Catalysed by ribose-phosphate pyrophosphokinase: FEM41_19350.
  2-Oxoadipate <=> Glutaryl-CoA. 2-Oxoadipate + CoA + NAD+ <=> Glutaryl-CoA + CO2 + NADH + H+ (R01933, EC 1.2.1.-). Catalysed by dihydrolipoyl dehydrogenase: lpdA; 2-oxoglutarate dehydrogenase E2 component (dihydrolipoamide succinyltransferase): odhB.
  6-Deoxy-6-sulfo-D-fructose <=> 6-Deoxy-6-sulfo-D-fructose 1-phosphate. ATP + 6-Deoxy-6-sulfo-D-fructose <=> ADP + 6-Deoxy-6-sulfo-D-fructose 1-phosphate (R10970, EC 2.7.1.184). Catalysed by sulfofructose kinase: FEM41_12875.
  Malonyl-[acyl-carrier protein] + Hexadecanoyl-[acp] <=> 3-Oxostearoyl-[acp]. Hexadecanoyl-[acp] + Malonyl-[acyl-carrier protein] <=> 3-Oxostearoyl-[acp] + Acyl-carrier protein + CO2 (R07762, EC 2.3.1.179, 2.3.1.41). Catalysed by 3-oxoacyl-[acyl-carrier-protein] synthase I: FEM41_15335, fabB; 3-oxoacyl-[acyl-carrier-protein] synthase II: FEM41_10090, FEM41_10100, FEM41_11910, FEM41_15350, fabF.
  3-Oxostearoyl-[acp] <=> (3R)-3-Hydroxyoctadecanoyl-[acyl-carrier protein]. 3-Oxostearoyl-[acp] + NADPH + H+ <=> (3R)-3-Hydroxyoctadecanoyl-[acyl-carrier protein] + NADP+ (R07763, EC 1.1.1.100). Catalysed by 3-oxoacyl-[acyl-carrier protein] reductase: fabG, FEM41_10115, FEM41_10685, FEM41_15040, FEM41_18090.
  (3R)-3-Hydroxyoctadecanoyl-[acyl-carrier protein] <=> (2E)-Octadecenoyl-[acp]. (3R)-3-Hydroxyoctadecanoyl-[acyl-carrier protein] <=> (2E)-Octadecenoyl-[acp] + H2O (R07764, EC 2.3.1.-, 4.2.1.-). Catalysed by 3-hydroxyacyl-[acyl-carrier-protein] dehydratase: fabZ.
  (2E)-Octadecenoyl-[acp] <=> Octadecanoyl-[acyl-carrier protein]. (2E)-Octadecenoyl-[acp] + NADH + H+ <=> Octadecanoyl-[acyl-carrier protein] + NAD+ (R07765, EC 1.3.1.9). Catalysed by enoyl-[acyl-carrier protein] reductase I: fabI.
  Octanoic acid <=> [Lipoyl-carrier protein E2]-N6-octanoyl-L-lysine. ATP + Octanoic acid + Lipoyl-carrier protein E2 <=> [Lipoyl-carrier protein E2]-N6-octanoyl-L-lysine + AMP + Diphosphate (R12429, EC 6.3.1.20). Catalysed by lipoate---protein ligase: FEM41_09060.
  Retinol <=> Retinal. Retinol + NAD+ <=> Retinal + NADH + H+ (R02124, EC 1.1.1.1). Catalysed by S-(hydroxymethyl)glutathione dehydrogenase / alcohol dehydrogenase: FEM41_18390; alcohol dehydrogenase, propanol-preferring: adhP (FEM41_10740).
  CoA <=> Acyl-carrier protein. CoA + Apo-[acyl-carrier protein] <=> Adenosine 3',5'-bisphosphate + Acyl-carrier protein (R01625, EC 2.7.8.7). Catalysed by holo-[acyl-carrier protein] synthase: FEM41_23705; enterobactin synthetase component D / holo-[acyl-carrier protein] synthase: FEM41_10150, FEM41_21310.
  Acyl-carrier protein <=> Pantetheine 4'-phosphate. Acyl-carrier protein + H2O <=> Pantetheine 4'-phosphate + Apo-[acyl-carrier protein] (R01623, EC 3.1.4.14). Catalysed by acyl carrier protein phosphodiesterase: acpH (FEM41_10815).
  Pantetheine 4'-phosphate <=> Dephospho-CoA. Dephospho-CoA + H2O <=> Pantetheine 4'-phosphate + AMP (R03036, EC 3.6.1.9). Catalysed by nucleoside triphosphate diphosphatase: mazG (FEM41_00260).
  Acetoacetyl-CoA <=> Acetoacetate. Succinyl-CoA + Acetoacetate <=> Succinate + Acetoacetyl-CoA (R00410, EC 2.8.3.5). Catalysed by 3-oxoacid CoA-transferase subunit A: FEM41_05305; 3-oxoacid CoA-transferase subunit B: FEM41_05300.
  Acetoacetyl-CoA <=> (S)-3-Hydroxybutanoyl-CoA. (S)-3-Hydroxybutanoyl-CoA + NADP+ <=> Acetoacetyl-CoA + NADPH + H+ (R01976, EC 1.1.1.157). Catalysed by 3-hydroxybutyryl-CoA dehydrogenase: FEM41_18555.
  (S)-3-Hydroxybutanoyl-CoA <=> (R)-3-Hydroxybutanoyl-CoA (R03276, EC 5.1.2.3). Catalysed by 3-hydroxyacyl-CoA dehydrogenase / enoyl-CoA hydratase / 3-hydroxybutyryl-CoA epimerase: fadJ; 3-hydroxyacyl-CoA dehydrogenase / enoyl-CoA hydratase / 3-hydroxybutyryl-CoA epimerase / enoyl-CoA isomerase: fadB.
  3-Oxopropanoate <=> beta-Alanine. beta-Alanine + 2-Oxoglutarate <=> 3-Oxopropanoate + L-Glutamate (R00908, EC 2.6.1.19). Catalysed by 4-aminobutyrate aminotransferase: FEM41_03940.
  Propanoyl-CoA <=> Propanoyl phosphate. Propanoyl-CoA + Orthophosphate <=> Propanoyl phosphate + CoA (R00921, EC 2.3.1.8). Catalysed by phosphate acetyltransferase: FEM41_22390; putative phosphotransacetylase: pduL.
  Propanoyl-CoA <=> 2-Methylacetoacetyl-CoA. Propanoyl-CoA + Acetyl-CoA <=> CoA + 2-Methylacetoacetyl-CoA (R00927, EC 2.3.1.16). Catalysed by acetyl-CoA acyltransferase: fadA, fadI.
  2,5-Dichloro-4-oxohex-2-enedioate <=> 2,5-Dichloro-carboxymethylenebut-2-en-4-olide. 2,5-Dichloro-carboxymethylenebut-2-en-4-olide + H2O <=> 2,5-Dichloro-4-oxohex-2-enedioate (R06835, EC 3.1.1.45). Catalysed by carboxymethylenebutenolidase: FEM41_06760.
  Fumarate <=> L-Aspartate. L-Aspartate <=> Fumarate + Ammonia (R00490, EC 4.3.1.1). Catalysed by aspartate ammonia-lyase: aspA (FEM41_07705).
  L-Glutamate <=> L-Glutamine. L-Glutamine + H2O <=> L-Glutamate + Ammonia (R00256, EC 6.3.5.5). Catalysed by carbamoyl-phosphate synthase large subunit: carB; carbamoyl-phosphate synthase small subunit: carA.
  2-Oxoglutaramate <=> 2-Oxoglutarate. 2-Oxoglutaramate + H2O <=> 2-Oxoglutarate + Ammonia (R00269, EC 3.5.1.3). Catalysed by omega-amidase: FEM41_10320.
  L-Glutamate <=> D-Glutamate (R00260, EC 5.1.1.3). Catalysed by glutamate racemase: murI (FEM41_06450).
  2-Oxoglutarate <=> L-Glutamate. 2 L-Glutamate + NADP+ <=> L-Glutamine + 2-Oxoglutarate + NADPH + H+ (R00114, EC 1.4.1.13). Catalysed by glutamate synthase (NADPH) large chain: gltB; glutamate synthase (NADPH) small chain: FEM41_02920.
  L-Glutamate <=> (S)-1-Pyrroline-5-carboxylate. (S)-1-Pyrroline-5-carboxylate + NAD+ + 2 H2O <=> L-Glutamate + NADH + H+ (R00707, EC 1.2.1.88). Catalysed by RHH-type transcriptional regulator, proline utilization regulon repressor / proline dehydrogenase / delta 1-pyrroline-5-carboxylate dehydrogenase: putA.
  2-Hydroxy-3-oxopropanoate <=> 2-Dehydro-3-deoxy-D-glucarate. 2-Hydroxy-3-oxopropanoate + Pyruvate <=> 2-Dehydro-3-deoxy-D-glucarate (R03277, EC 4.1.2.20). Catalysed by 2-dehydro-3-deoxyglucarate aldolase: garL (FEM41_08350).
  Glyoxylate <=> Glycolate. Glycolate + NADP+ <=> Glyoxylate + NADPH + H+ (R00465, EC 1.1.1.79). Catalysed by glyoxylate/hydroxypyruvate/2-ketogluconate reductase: ghrB; glyoxylate/hydroxypyruvate reductase: ghrA.
  (4R)-4-Hydroxy-2-oxoglutarate <=> L-erythro-4-Hydroxyglutamate. L-erythro-4-Hydroxyglutamate + 2-Oxoglutarate <=> (4R)-4-Hydroxy-2-oxoglutarate + L-Glutamate (R05052, EC 2.6.1.1). Catalysed by aspartate aminotransferase: FEM41_14470.
  L-erythro-4-Hydroxyglutamate <=> L-1-Pyrroline-3-hydroxy-5-carboxylate. L-1-Pyrroline-3-hydroxy-5-carboxylate + NAD+ + 2 H2O <=> L-erythro-4-Hydroxyglutamate + NADH + H+ (R04444, EC 1.2.1.88). Catalysed by RHH-type transcriptional regulator, proline utilization regulon repressor / proline dehydrogenase / delta 1-pyrroline-5-carboxylate dehydrogenase: putA.
  L-erythro-4-Hydroxyglutamate <=> L-1-Pyrroline-3-hydroxy-5-carboxylate. L-1-Pyrroline-3-hydroxy-5-carboxylate + NADP+ + 2 H2O <=> L-erythro-4-Hydroxyglutamate + NADPH + H+ (R04445, EC 1.2.1.88). Catalysed by RHH-type transcriptional regulator, proline utilization regulon repressor / proline dehydrogenase / delta 1-pyrroline-5-carboxylate dehydrogenase: putA.
  L-erythro-4-Hydroxyglutamate <=> L-4-Hydroxyglutamate semialdehyde. L-erythro-4-Hydroxyglutamate + NADH + H+ <=> L-4-Hydroxyglutamate semialdehyde + NAD+ + H2O (R05051, EC 1.2.1.88). Catalysed by RHH-type transcriptional regulator, proline utilization regulon repressor / proline dehydrogenase / delta 1-pyrroline-5-carboxylate dehydrogenase: putA.
  (4R)-4-Hydroxy-2-oxoglutarate <=> L-erythro-4-Hydroxyglutamate. D-Aspartate + (4R)-4-Hydroxy-2-oxoglutarate <=> Oxaloacetate + L-erythro-4-Hydroxyglutamate (R05053, EC 2.6.1.21). Catalysed by D-alanine transaminase: FEM41_20725.
  Glycolaldehyde <=> Glycolate. Glycolaldehyde + NAD+ + H2O <=> Glycolate + NADH + H+ (R01333, EC 1.2.1.21). Catalysed by lactaldehyde dehydrogenase / glycolaldehyde dehydrogenase: aldA (FEM41_18445).
  Pyridoxine <=> Pyridoxine phosphate. ATP + Pyridoxine <=> ADP + Pyridoxine phosphate (R01909, EC 2.7.1.35). Catalysed by pyridoxine kinase: pdxY (FEM41_16535).
  Pyridoxine <=> Pyridoxine phosphate. Pyridoxine + Orthophosphate <=> Pyridoxine phosphate + H2O (R01911, EC 3.1.3.74). Catalysed by sugar-phosphatase / pyridoxal phosphatase: yigL (FEM41_06740).
  Hydroxypyruvate <=> 2-Hydroxy-3-oxopropanoate (R01394, EC 5.3.1.22). Catalysed by hydroxypyruvate isomerase: FEM41_05145.
  Glycine <=> L-2-Amino-3-oxobutanoic acid. Acetyl-CoA + Glycine <=> CoA + L-2-Amino-3-oxobutanoic acid (R00371, EC 2.3.1.29). Catalysed by glycine C-acetyltransferase: kbl (FEM41_06120).
  Glycine <=> L-Threonine. L-Threonine <=> Glycine + Acetaldehyde (R00751, EC 4.1.2.48). Catalysed by threonine aldolase: ltaE (FEM41_14205).
  L-Threonine <=> L-2-Amino-3-oxobutanoic acid. L-Threonine + NAD+ <=> L-2-Amino-3-oxobutanoic acid + NADH + H+ (R01465, EC 1.1.1.103). Catalysed by threonine 3-dehydrogenase: FEM41_06125.
  Ammonia <=> Hydroxylamine. Ammonia + NAD+ + H2O <=> Hydroxylamine + NADH + H+ (R00143, EC 1.7.99.1). Catalysed by hydroxylamine reductase: hcp (FEM41_14220).
  Ammonia <=> Carbamoyl phosphate. ATP + Ammonia + HCO3- <=> ADP + Carbamoyl phosphate + H2O (R00150, EC 2.7.2.2). Catalysed by carbamate kinase: FEM41_07440.
  Carbamoyl phosphate + Oxamate <=> Oxalureate. Carbamoyl phosphate + Oxamate <=> Orthophosphate + Oxalureate (R02937, EC 2.1.3.5). Catalysed by oxamate carbamoyltransferase: FEM41_12040.
  Pyruvate <=> (S)-Lactate. (S)-Lactate + 2 Ferricytochrome c <=> Pyruvate + 2 Ferrocytochrome c + 2 H+ (R00196, EC 1.1.2.3). Catalysed by L-lactate dehydrogenase (cytochrome): FEM41_12735.
  Acetate <=> Acetyl adenylate. ATP + Acetate <=> Diphosphate + Acetyl adenylate (R00316, EC 6.2.1.1). Catalysed by acetyl-CoA synthetase: acs.
  Acetyl adenylate <=> Acetyl-CoA. Acetyl adenylate + CoA <=> AMP + Acetyl-CoA (R00236, EC 6.2.1.1). Catalysed by acetyl-CoA synthetase: acs.
  Acetaldehyde <=> Acetate. Acetaldehyde + NADP+ + H2O <=> Acetate + NADPH + H+ (R00711, EC 1.2.1.-). Catalysed by aldehyde dehydrogenase: FEM41_04570.
  Methylphosphonate <=> alpha-D-Ribose 1-methylphosphonate 5-triphosphate. ATP + Methylphosphonate <=> alpha-D-Ribose 1-methylphosphonate 5-triphosphate + Adenine (R10185, EC 2.7.8.37). Catalysed by alpha-D-ribose 1-methylphosphonate 5-triphosphate synthase subunit PhnL: phnL (FEM41_07545); alpha-D-ribose 1-methylphosphonate 5-triphosphate synthase subunit PhnI: FEM41_07560; alpha-D-ribose 1-methylphosphonate 5-triphosphate synthase subunit PhnH: phnH (FEM41_07565); alpha-D-ribose 1-methylphosphonate 5-triphosphate synthase subunit PhnG: phnG (FEM41_07570).
  alpha-D-Ribose 1-methylphosphonate 5-triphosphate <=> alpha-D-Ribose 1-methylphosphonate 5-phosphate. alpha-D-Ribose 1-methylphosphonate 5-triphosphate + H2O <=> alpha-D-Ribose 1-methylphosphonate 5-phosphate + Diphosphate (R10186, EC 3.6.1.63). Catalysed by alpha-D-ribose 1-methylphosphonate 5-triphosphate diphosphatase: phnM (FEM41_07540).
  alpha-D-Ribose 1-methylphosphonate 5-phosphate <=> alpha-D-Ribose 1,2-cyclic phosphate 5-phosphate. alpha-D-Ribose 1-methylphosphonate 5-phosphate + S-Adenosyl-L-methionine + Reduced acceptor <=> alpha-D-Ribose 1,2-cyclic phosphate 5-phosphate + Methane + L-Methionine + 5'-Deoxyadenosine + Acceptor (R10204, EC 4.7.1.1). Catalysed by alpha-D-ribose 1-methylphosphonate 5-phosphate C-P lyase: FEM41_07555.
  alpha-D-Ribose 1,2-cyclic phosphate 5-phosphate <=> D-Ribose 1,5-bisphosphate. alpha-D-Ribose 1,2-cyclic phosphate 5-phosphate + H2O <=> D-Ribose 1,5-bisphosphate (R10205, EC 3.1.4.55). Catalysed by phosphoribosyl 1,2-cyclic phosphate phosphodiesterase: phnP (FEM41_07525), FEM41_11625.
  D-Ribose 1,5-bisphosphate <=> 5-Phospho-alpha-D-ribose 1-diphosphate. D-Ribose 1,5-bisphosphate + ATP <=> 5-Phospho-alpha-D-ribose 1-diphosphate + ADP (R06836, EC 2.7.4.23). Catalysed by ribose 1,5-bisphosphokinase: phnN (FEM41_07535).
  (S)-Lactate <=> Lactoyl-CoA. Lactoyl-CoA + Propanoate <=> (S)-Lactate + Propanoyl-CoA (R01449, EC 2.8.3.1). Catalysed by propionate CoA-transferase: FEM41_05180.
  Methylglyoxal <=> Pyruvate. Methylglyoxal + NAD+ + H2O <=> Pyruvate + NADH + H+ (R00203, EC 1.2.1.22). Catalysed by lactaldehyde dehydrogenase / glycolaldehyde dehydrogenase: aldA.
  Acetyl phosphate <=> Acetate. Acetyl phosphate + H2O <=> Acetate + Orthophosphate (R00317, EC 3.6.1.7). Catalysed by acylphosphatase: FEM41_14630.
  Pyruvate <=> Acetyl-CoA. Acetyl-CoA + Formate <=> CoA + Pyruvate (R00212, EC 2.3.1.54). Catalysed by formate C-acetyltransferase: pflB (FEM41_14350).
